Triacylglycerol Degradation TG(20:0/18:3(9Z,12Z,15Z)/18:3(6Z,9Z,12Z)) (SMP0013550, PW014414)

Organism: Arabidopsis thaliana
Category: Metabolite Pathway / Metabolic

Description
In higher plants, the primary seed storage reserve is triacylglycerol rather than carbohydrates. Thus, triacylglycerol degradation is an important pathway from which plants obtain energy for growth. First, triacylglycerol lipase, an enzyme localized to the oil body (storage vacuole) membrane, catalyzes the conversion of a triglyceride into a 1,2-diglyceride. Second, the predicted enzyme diglyceride lipase (coloured orange in the image) is theorized to catalyze the conversion of a 1,2-diglyceride iinto a 2-acylglycerol. Third, a 2-acylglycerol is spontaneously converted into a 1-monoglyceride. Fourth, acylhydrolase catalyzes the conversion of a 1-monoglyceride into glycerol. Fifth, glycerol kinase catalyzes the conversion of glycerol into glycerol 3-phosphate. Sixth, glycerol-3-phosphate dehydrogenase (coloured dark green in the image), localized to the mitochondrial inner membrane, catalyzes the conversion of glycerol 3-phosphate into glycerone phosphate.

Reactions
1. Water + TG(20:0/18:3(9Z,12Z,15Z)/18:3(6Z,9Z,12Z)) => Gamma-Linolenic acid + Hydrogen Ion + DG(20:0/18:3(9Z,12Z,15Z)/0:0); catalyst: triacylglycerol lipase (SDP1); EC 3.1.1.3
2. Water + DG(20:0/18:3(9Z,12Z,15Z)/0:0) => Arachidic acid + MG(0:0/18:3(9Z,12Z,15Z)/0:0) + Hydrogen Ion; catalyst: diglyceride lipase (?); EC 3.1.1.34/3.1.1.79
3. MG(0:0/18:3(9Z,12Z,15Z)/0:0) => MG(18:3(9Z,12Z,15Z)/0:0/0:0); spontaneous
4. Water + MG(18:3(9Z,12Z,15Z)/0:0/0:0) => Glycerol + Alpha-Linolenic acid + Hydrogen Ion; catalyst: acylhydrolase (DSEL); EC 3.1.1.23
5. Glycerol + Adenosine triphosphate <=> Adenosine diphosphate + Hydrogen Ion + Glycerol 3-phosphate; catalyst: glycerol kinase (NHO1); EC 2.7.1.30
6. Transport: Glycerol 3-phosphate [Cytosol] => Glycerol 3-phosphate [Mitochondrial Inner Membrane]; transporter: glycerol 3-phosphate transporter (?)
7. Glycerol 3-phosphate + an electron-transfer quinone => Glycerone phosphate + electron-transfer quinol; catalyst: glycerol-3-phosphate dehydrogenase (SDP6); EC 1.1.5.3

Linked pathways
diacylglycerol and triacylglycerol biosynthesis via TG(20:0/18:3(9Z,12Z,15Z)/18:3(6Z,9Z,12Z))

Proteins
glycerol kinase (NHO1, Q9M8L4); acylhydrolase (DSEL, O49523); glycerol 3-phosphate transporter (?, Z0Z000); glycerol-3-phosphate dehydrogenase (SDP6, Q9SS48); diglyceride lipase (?, Z0Z000); triacylglycerol lipase (SDP1, Q9LZA6)

Metabolites
Adenosine diphosphate; Adenosine triphosphate; Alpha-Linolenic acid; Arachidic acid; DG(20:0/18:3(9Z,12Z,15Z)/0:0); Gamma-Linolenic acid; Glycerol; Glycerol 3-phosphate; Glycerone phosphate; Hydrogen Ion; MG(0:0/18:3(9Z,12Z,15Z)/0:0); MG(18:3(9Z,12Z,15Z)/0:0/0:0); TG(20:0/18:3(9Z,12Z,15Z)/18:3(6Z,9Z,12Z)); Water; an electron-transfer quinone; electron-transfer quinol

References
PMID 22303259, PMID 21477884, PMID 14756771, PMID 12586344, PMID 11130712, PMID 27862469, PMID 11130713